Exchange and demand reactions in an organism or community that the file does not name
Subsystem of SRR9220570.asm1 (Gibbons-Lab/2021_microbiome_course_data), a genome-scale metabolic model of an organism or community that the file does not name. It holds 246 reactions.

Boundary reactions, cytosol, leaves the system: 2-Octaprenyl-6-hydroxyphenol; P-Cresol; Lipoate (protein bound).
Boundary reactions, extracellular space, both ways: (R)-Propane-1,2-diol; (S)-Propane-1,2-diol; 1,4-alpha-D-glucan; 2,5-diketo-D-gluconate; 2-Dehydro-3-deoxy-D-gluconate; N 2 methyl 3 5 dinitrophenyl 4 methyl 3 5 dinitroaniline; 2 methylpropanoic acid; 2-Phosphoglycolate; 3,4-Dihydroxybenzoate; N N bis 3 5 dinitrotolyl amine; 3 AMP; 3 CMP; Guanosine 3 phosphate; 3 methylbutanoic acid; 3-Oxoadipate; 3 UMP; 4-Aminobutanoate; 4-Amino-5-hydroxymethyl-2-methylpyrimidine; 4-Hydroxy-benzyl alcohol; 4-Hydroxybenzoate; Trans 4 Hydroxy L proline; 4 Oxopentanoate; 5-Dehydro-D-gluconate; 5'-deoxyribose; L-alanine-L-glutamate; Alpha L Arabinan; L-Cysteate; 3 Hydroxy 4Z decenic acid; 3 hydroxydecanoic acid; 3 hydroxyoctanoic acid; 3 Hydroxytetradecanoic acid; D-Arabitol; L Arabinitol; Acetoacetate; Acetaldehyde; N-Acetyl-D-glucosamine; N-Acetyl-D-mannosamine; N-Acetylneuraminate; R Acetoin; Acetamide; Adenine; Adenosine; 2-Oxoglutarate; Beta-Alanine; Ala L asp L; Ala L glu L; D-Alanine; L-Alanine; D-Alanyl-D-alanine; N-Acetyl-D-glucosamine(anhydrous)N-Acetylmuramic acid; L-Arabinose; Alpha-L-Arabinan (3 subunits); Arbutin; L-Arginine; L-Ascorbate; L-Asparagine; L-Aspartate; Biotin; Benzoate; Benzyl alcohol; Calcium; Cellobiose; Cys Gly; Choline; N,N'-diacetylchitobiose; Citrate; Chloride; CO2; Carbon monoxide; Coenzyme A; Co2+; Creatine cytosol; L-Carnitine; Creatinine; Copper; L-Cysteine; Decanoate (n-C10:0); Dextrin; 4,5-dihydroxy-2,3-pentanedione; Deoxyribose; 1-deoxy-D-xylulose; Enterochelin; Ethanolamine; Fe2+; Iron (Fe3+); Fe(III)dicitrate; Ferrypyoverdine P putida KT2440 specific; Fe-enterobactin; Folate; D-Fructose; L-fuculose; D-Glucose 1-phosphate; Sn-Glycero-3-phosphocholine; Sn-Glycero-3-phosphoethanolamine; Glycerophosphoglycerol; Sn-Glycero-3-phospho-1-inositol; Glycerophosphoserine; Beta D-Galactose; D-Galactose; Galactitol; D-Glucosamine; Glycolaldehyde; D-Glucose; Alpha D-glucose; D Gluconate; D-Gluconate; D-Glucarate; L-Glutamine; L-Glutamate; Beta-1,3/1,4-glucan (Barley, n=4, Glc beta1->3,4 Glc); Beta-1,3/1,4-glucan (Barley, n=6, Glc beta1->3,4 Glc); Glutarate; Gly asn L; Gly asp L; Glycine; Gly glu L; Gly pro L C7H12N2O3; D-Glyceraldehyde; Glycine betaine; Glycerol 2-phosphate; Glycerol 3-phosphate; Glycerol; Glycolate; Reduced glutathione; Guanine; H2O; Hydrogen sulfide; H+; Bicarbonate; L-Histidine; Hydroquinone; Hexanoate (n-C6:0); Hypoxanthine; Isobutanol; L-Idonate; L-Isoleucine; Myo-Inositol; Iron bound extracellular staphyloferrin A; Iron bound extracellular staphyloferrin B; Potassium; Lactose; L-Leucine; Lipoate; Laminaribiose; L-Lysine; D-Malate; Maltose; Maltoheptaose; Maltohexaose; Maltotriose.
Boundary reactions, extracellular space, both ways: Maltotetraose; D-Mannose; Mannobiose (beta-1,4); Mannotriose (beta-1,4); Melibiose; Methanol; Met L ala L C8H16N2O3S; D-Methionine; L-Methionine; L methionine R oxide; L Methionine S oxide; L-methionine-R-sulfoxide; L-Methionine Sulfoxide; Magnesium; S-Methyl-L-methionine; Manganese; D-Mannitol 1-phosphate; D-Mannitol; Molybdate; Methanesulfonate; Nicotinamide; Ammonium; NMN; Nitrite; Nitrate; O2; Octadecenoate (n-C18:1); Octanoate (n-C8:0); Ornithine; Phenylacetaldehyde; Phenylethyl alcohol; Phenethylamine; L-Phenylalanine; Protoheme; Phosphate; (R)-Pantothenate; Propionate (n-C3:0); Propanoyl phosphate; Diphosphate; L-Proline; Proline-histidine-glutamine tripeptide; O-Phospho-L-serine; Putrescine; Pyoverdine P putida specific; Pyruvate; Alpha-D-Ribose 5-phosphate; Raffinose; Ribitol; D-Ribose; Riboflavin C17H20N4O6; L-Rhamnose; Sulfur; Salmochelin-S4; Salmochelin-S4-Fe-III; D-Sorbitol; Selenate; D-Serine; L-Serine; Serine-glutamine-glycine tripeptide; Shikimate; Selenite; Sulfate; Spermidine; Starch; Staphyloferrin A; Staphyloferrin B; Succinate; Sucrose; L-tartrate; Taurine; Thiamin; L-Threonine; L-Threonine O-3-phosphate; 2 4 6 Trinitrotoluene; Trehalose; L-Tryptophan; Thiosulfate; Trithionate; L-Tyrosine; Undecaprenyl diphosphate; Undecaprenyl phosphate; UMP; Uracil; Urate; Urea; Uridine; L-Valine; Xanthine; Xylotriose; D-Xylose; Xylan (4 backbone units, 1 glcur side chain); Xylobiose; Zinc.